One subsystem of FNEF8-bin_7_model_KBase_model (celawson87/reverseEcology), a genome-scale metabolic model of an organism or community that the file does not name: 6 reactions and 5 genes.
The model file names no subsystems; reactions are grouped by the subsystem or pathway that their identifiers have in BiGG, VMH, KEGG or MetaCyc, so a group may be only a fragment of its pathway.

- Undecaprenylphosphate + UDPMurAc(oyl-L-Ala-D-gamma-Glu-L-Lys-D-Ala-D-Ala) <=> UMP + MurAc(oyl-L-Ala-D-gamma-Glu-L-Lys-D-Ala-D-Ala)-diphospho- undecaprenol in the cytosol_0. UDPMurAcoyl L Ala D gamma Glu L Lys D Ala D Ala undecaprenyl phosphate phospho N acetylmuramoyl pentapeptide transferase (EC 2.7.8.13), encoded by FNEF8-bin_7.genome.CDS.3477.
- Undecaprenylphosphate + UDP-N-acetylmuramoyl-L-alanyl-D-glutamyl-6-carboxy-L-lysyl-D-alanyl- D-alanine <=> UMP + Undecaprenyl-diphospho-N-acetylmuramoyl-L-alanyl-D-glutamyl-meso-2-6-diaminopimeloyl-D-alanyl-D-alanine in the cytosol_0. UDP N acetylmuramoyl L alanyl gamma D glutamyl meso 2 6 diaminopimeloyl D alanyl D alanine undecaprenyl phosphate phospho N acetylmuramoyl pentapeptide transferase (EC 2.7.8.13), encoded by FNEF8-bin_7.genome.CDS.3477.
- UDP-N-acetylglucosamine + Undecaprenyl-diphospho-N-acetylmuramoyl-L-alanyl-D-glutamyl-meso-2-6-diaminopimeloyl-D-alanyl-D-alanine <=> UDP + Undecaprenyl-diphospho-N-acetylmuramoyl--N-acetylglucosamine-L-ala-D-glu-meso-2-6-diaminopimeloyl-D-ala-D-ala in the cytosol_0. UDP N acetyl D glucosamine undecaprenyl diphospho N acetylmuramoyl L alanyl gamma D glutamyl meso 2 6 diaminopimeloyl D alanyl D alanine 4 beta N acetylglucosaminlytransferase (EC 2.4.1.227), encoded by FNEF8-bin_7.genome.CDS.3474.
- UDP-N-acetylglucosamine + MurAc(oyl-L-Ala-D-gamma-Glu-L-Lys-D-Ala-D-Ala)-diphospho- undecaprenol <=> UDP + Undecaprenyl-diphospho-N-acetylmuramoyl-(N-acetylglucosamine)-L-alanyl-gamma-D-glutamyl-L-lysyl-D-alanyl-D-alanine in the cytosol_0. UDP N acetyl D glucosamine N acetyl alpha D muramyloyl L Ala gamma D Glu L Lys D Ala D Ala diphosphoundecaprenol 4 beta N acetylglucosaminlytransferase (EC 2.4.1.227), encoded by FNEF8-bin_7.genome.CDS.3474.
- ATP + NH3 + Undecaprenyl-diphospho-N-acetylmuramoyl-(N-acetylglucosamine)-L-alanyl-gamma-D-glutamyl-L-lysyl-D-alanyl-D-alanine => ADP + Phosphate + H+ + Undecaprenyl-diphospho-N-acetylmuramoyl-(N-acetylglucosamine)-L-alanyl-D-isoglutaminyl-L-lysyl-D-alanyl-D-alanine in the cytosol_0. Undecaprenyl diphospho N acetylmuramoyl N acetylglucosamine L alanyl gamma D glutamyl L lysyl D alanyl D alanine ammonia ligase ADP forming (EC 6.3.5.-), encoded by FNEF8-bin_7.genome.CDS.2177 or FNEF8-bin_7.genome.CDS.2744.
- ATP + L-Lysine + UDP-N-acetylmuramoyl-L-alanyl-D-glutamate <=> ADP + Phosphate + H+ + UDP-N-acetylmuramoyl-L-alanyl-D-glutamyl-L-lysine in the cytosol_0. UDP N acetylmuramoyl L alanyl D glutamate L lysine gamma ligase ADP forming (EC 6.3.2.7), encoded by FNEF8-bin_7.genome.CDS.2222.

Subsystem: Peptidoglycan biosynthesis